A KEGG organism pathway
Organism: Paraburkholderia kirstenboschensis (Prokaryotes > Bacteria > Betaproteobacteria > Paraburkholderia) (part 1 of 10)
The steps and any description are KEGG's general ones. This genome's genes are matched to them by orthology.

## Reaction sequence 1
(1) Acetyl-[acyl-carrier protein] + Malonyl-[acyl-carrier protein] <=> Acetoacetyl-[acp]. Acetyl-[acyl-carrier protein] + Malonyl-[acyl-carrier protein] <=> Acetoacetyl-[acp] + CO2 + Acyl-carrier protein (R04355, EC 2.3.1.179, 2.3.1.41). Catalysed by 3-oxoacyl-[acyl-carrier-protein] synthase I: RW095_23105, RW095_23125; 3-oxoacyl-[acyl-carrier-protein] synthase II: RW095_23120, fabF (RW095_23795).
(2) Acetoacetyl-[acp] <=> (3R)-3-Hydroxybutanoyl-[acyl-carrier protein]. (3R)-3-Hydroxybutanoyl-[acyl-carrier protein] + NADP+ <=> Acetoacetyl-[acp] + NADPH + H+ (R04533, EC 1.1.1.100). Catalysed by 3-oxoacyl-[acyl-carrier protein] reductase: RW095_02200, RW095_02625, RW095_04360, RW095_04855, RW095_15750, RW095_17060, RW095_20170, RW095_23115, fabG (RW095_23785), fabG (RW095_26200), RW095_26370, RW095_28645, RW095_29495, RW095_29970, RW095_30570, RW095_39865, RW095_40665.
(3) (3R)-3-Hydroxybutanoyl-[acyl-carrier protein] <=> But-2-enoyl-[acyl-carrier protein]. (3R)-3-Hydroxybutanoyl-[acyl-carrier protein] <=> But-2-enoyl-[acyl-carrier protein] + H2O (R04428, EC 4.2.1.59). Catalysed by 3-hydroxyacyl-[acyl-carrier-protein] dehydratase: fabZ (RW095_25980).
(4) But-2-enoyl-[acyl-carrier protein] <=> Butyryl-[acp]. Butyryl-[acp] + NAD+ <=> But-2-enoyl-[acyl-carrier protein] + NADH + H+ (R04429, EC 1.3.1.9). Catalysed by enoyl-[acyl-carrier protein] reductase I: fabI (RW095_05535); enoyl-[acyl-carrier protein] reductase / trans-2-enoyl-CoA reductase (NAD+): fabV (RW095_28080). Alternatively: Butyryl-[acp] + NADP+ <=> But-2-enoyl-[acyl-carrier protein] + NADPH + H+ (R04430, EC 1.3.1.10). Catalysed by enoyl-[acyl-carrier protein] reductase I: fabI.
(5) Butyryl-[acp] + Malonyl-[acyl-carrier protein] <=> 3-Oxohexanoyl-[acp]. Butyryl-[acp] + Malonyl-[acyl-carrier protein] <=> 3-Oxohexanoyl-[acp] + CO2 + Acyl-carrier protein (R04952, EC 2.3.1.179, 2.3.1.41). Catalysed by 3-oxoacyl-[acyl-carrier-protein] synthase I: RW095_23105, RW095_23125; 3-oxoacyl-[acyl-carrier-protein] synthase II: RW095_23120, fabF.
(6) 3-Oxohexanoyl-[acp] <=> (3R)-3-Hydroxyhexanoyl-[acyl-carrier protein]. (3R)-3-Hydroxyhexanoyl-[acyl-carrier protein] + NADP+ <=> 3-Oxohexanoyl-[acp] + NADPH + H+ (R04953, EC 1.1.1.100). Catalysed by 3-oxoacyl-[acyl-carrier protein] reductase: RW095_02200, RW095_02625, RW095_04360, RW095_04855, RW095_15750, RW095_17060, RW095_20170, RW095_23115, fabG, RW095_26370, RW095_28645, RW095_29495, RW095_29970, RW095_30570, RW095_39865, RW095_40665.
(7) (3R)-3-Hydroxyhexanoyl-[acyl-carrier protein] <=> trans-Hex-2-enoyl-[acp]. (3R)-3-Hydroxyhexanoyl-[acyl-carrier protein] <=> trans-Hex-2-enoyl-[acp] + H2O (R04954, EC 4.2.1.59). Catalysed by 3-hydroxyacyl-[acyl-carrier-protein] dehydratase: fabZ.
(8) trans-Hex-2-enoyl-[acp] <=> Hexanoyl-[acp]. Hexanoyl-[acp] + NAD+ <=> trans-Hex-2-enoyl-[acp] + NADH + H+ (R04955, EC 1.3.1.9). Catalysed by enoyl-[acyl-carrier protein] reductase I: fabI; enoyl-[acyl-carrier protein] reductase / trans-2-enoyl-CoA reductase (NAD+): fabV. Alternatively: Hexanoyl-[acp] + NADP+ <=> trans-Hex-2-enoyl-[acp] + NADPH + H+ (R04956, EC 1.3.1.10). Catalysed by enoyl-[acyl-carrier protein] reductase I: fabI.
(9) Hexanoyl-[acp] + Malonyl-[acyl-carrier protein] <=> 3-Oxooctanoyl-[acp]. Hexanoyl-[acp] + Malonyl-[acyl-carrier protein] <=> 3-Oxooctanoyl-[acp] + CO2 + Acyl-carrier protein (R04957, EC 2.3.1.179, 2.3.1.41). Catalysed by 3-oxoacyl-[acyl-carrier-protein] synthase I: RW095_23105, RW095_23125; 3-oxoacyl-[acyl-carrier-protein] synthase II: RW095_23120, fabF.
(10) 3-Oxooctanoyl-[acp] <=> (3R)-3-Hydroxyoctanoyl-[acyl-carrier protein]. (3R)-3-Hydroxyoctanoyl-[acyl-carrier protein] + NADP+ <=> 3-Oxooctanoyl-[acp] + NADPH + H+ (R04536, EC 1.1.1.100). Catalysed by 3-oxoacyl-[acyl-carrier protein] reductase: RW095_02200, RW095_02625, RW095_04360, RW095_04855, RW095_15750, RW095_17060, RW095_20170, RW095_23115, fabG, RW095_26370, RW095_28645, RW095_29495, RW095_29970, RW095_30570, RW095_39865, RW095_40665.
(11) (3R)-3-Hydroxyoctanoyl-[acyl-carrier protein] <=> trans-Oct-2-enoyl-[acp]. (3R)-3-Hydroxyoctanoyl-[acyl-carrier protein] <=> trans-Oct-2-enoyl-[acp] + H2O (R04537, EC 4.2.1.59). Catalysed by 3-hydroxyacyl-[acyl-carrier-protein] dehydratase: fabZ.
(12) trans-Oct-2-enoyl-[acp] <=> Octanoyl-[acp]. Octanoyl-[acp] + NAD+ <=> trans-Oct-2-enoyl-[acp] + NADH + H+ (R04958, EC 1.3.1.9). Catalysed by enoyl-[acyl-carrier protein] reductase I: fabI; enoyl-[acyl-carrier protein] reductase / trans-2-enoyl-CoA reductase (NAD+): fabV. Alternatively: Octanoyl-[acp] + NADP+ <=> trans-Oct-2-enoyl-[acp] + NADPH + H+ (R04959, EC 1.3.1.10). Catalysed by enoyl-[acyl-carrier protein] reductase I: fabI.
(13) Octanoyl-[acp] + Malonyl-[acyl-carrier protein] <=> 3-Oxodecanoyl-[acp]. Octanoyl-[acp] + Malonyl-[acyl-carrier protein] <=> 3-Oxodecanoyl-[acp] + CO2 + Acyl-carrier protein (R04960, EC 2.3.1.179, 2.3.1.41). Catalysed by 3-oxoacyl-[acyl-carrier-protein] synthase I: RW095_23105, RW095_23125; 3-oxoacyl-[acyl-carrier-protein] synthase II: RW095_23120, fabF.
(14) 3-Oxodecanoyl-[acp] <=> (3R)-3-Hydroxydecanoyl-[acyl-carrier protein]. (3R)-3-Hydroxydecanoyl-[acyl-carrier protein] + NADP+ <=> 3-Oxodecanoyl-[acp] + NADPH (R04534, EC 1.1.1.100). Catalysed by 3-oxoacyl-[acyl-carrier protein] reductase: RW095_02200, RW095_02625, RW095_04360, RW095_04855, RW095_15750, RW095_17060, RW095_20170, RW095_23115, fabG, RW095_26370, RW095_28645, RW095_29495, RW095_29970, RW095_30570, RW095_39865, RW095_40665.
(15) (3R)-3-Hydroxydecanoyl-[acyl-carrier protein] <=> trans-Dec-2-enoyl-[acp]. (3R)-3-Hydroxydecanoyl-[acyl-carrier protein] <=> trans-Dec-2-enoyl-[acp] + H2O (R04535, EC 4.2.1.59). Catalysed by 3-hydroxyacyl-[acyl-carrier-protein] dehydratase: fabZ.
(16) trans-Dec-2-enoyl-[acp] <=> Decanoyl-[acp]. Decanoyl-[acp] + NAD+ <=> trans-Dec-2-enoyl-[acp] + NADH + H+ (R04961, EC 1.3.1.9). Catalysed by enoyl-[acyl-carrier protein] reductase I: fabI; enoyl-[acyl-carrier protein] reductase / trans-2-enoyl-CoA reductase (NAD+): fabV. Alternatively: Decanoyl-[acp] + NADP+ <=> trans-Dec-2-enoyl-[acp] + NADPH + H+ (R04962, EC 1.3.1.10). Catalysed by enoyl-[acyl-carrier protein] reductase I: fabI.
(17) Decanoyl-[acp] + Malonyl-[acyl-carrier protein] <=> 3-Oxododecanoyl-[acp]. Decanoyl-[acp] + Malonyl-[acyl-carrier protein] <=> 3-Oxododecanoyl-[acp] + CO2 + Acyl-carrier protein (R04963, EC 2.3.1.179, 2.3.1.41). Catalysed by 3-oxoacyl-[acyl-carrier-protein] synthase I: RW095_23105, RW095_23125; 3-oxoacyl-[acyl-carrier-protein] synthase II: RW095_23120, fabF.
(18) 3-Oxododecanoyl-[acp] <=> (3R)-3-Hydroxydodecanoyl-[acyl-carrier protein]. (3R)-3-Hydroxydodecanoyl-[acyl-carrier protein] + NADP+ <=> 3-Oxododecanoyl-[acp] + NADPH + H+ (R04964, EC 1.1.1.100). Catalysed by 3-oxoacyl-[acyl-carrier protein] reductase: RW095_02200, RW095_02625, RW095_04360, RW095_04855, RW095_15750, RW095_17060, RW095_20170, RW095_23115, fabG, RW095_26370, RW095_28645, RW095_29495, RW095_29970, RW095_30570, RW095_39865, RW095_40665.
(19) (3R)-3-Hydroxydodecanoyl-[acyl-carrier protein] <=> trans-Dodec-2-enoyl-[acp]. (3R)-3-Hydroxydodecanoyl-[acyl-carrier protein] <=> trans-Dodec-2-enoyl-[acp] + H2O (R04965, EC 4.2.1.59). Catalysed by 3-hydroxyacyl-[acyl-carrier-protein] dehydratase: fabZ.
(20) trans-Dodec-2-enoyl-[acp] <=> Dodecanoyl-[acyl-carrier protein]. Dodecanoyl-[acyl-carrier protein] + NAD+ <=> trans-Dodec-2-enoyl-[acp] + NADH + H+ (R04724, EC 1.3.1.9). Catalysed by enoyl-[acyl-carrier protein] reductase I: fabI; enoyl-[acyl-carrier protein] reductase / trans-2-enoyl-CoA reductase (NAD+): fabV. Alternatively: Dodecanoyl-[acyl-carrier protein] + NADP+ <=> trans-Dodec-2-enoyl-[acp] + NADPH + H+ (R04725, EC 1.3.1.10). Catalysed by enoyl-[acyl-carrier protein] reductase I: fabI.
(21) Dodecanoyl-[acyl-carrier protein] + Malonyl-[acyl-carrier protein] <=> 3-Oxotetradecanoyl-[acp]. Dodecanoyl-[acyl-carrier protein] + Malonyl-[acyl-carrier protein] <=> 3-Oxotetradecanoyl-[acp] + CO2 + Acyl-carrier protein (R04726, EC 2.3.1.179, 2.3.1.41). Catalysed by 3-oxoacyl-[acyl-carrier-protein] synthase I: RW095_23105, RW095_23125; 3-oxoacyl-[acyl-carrier-protein] synthase II: RW095_23120, fabF.
(22) 3-Oxotetradecanoyl-[acp] <=> (3R)-3-Hydroxytetradecanoyl-[acyl-carrier protein]. (3R)-3-Hydroxytetradecanoyl-[acyl-carrier protein] + NADP+ <=> 3-Oxotetradecanoyl-[acp] + NADPH + H+ (R04566, EC 1.1.1.100). Catalysed by 3-oxoacyl-[acyl-carrier protein] reductase: RW095_02200, RW095_02625, RW095_04360, RW095_04855, RW095_15750, RW095_17060, RW095_20170, RW095_23115, fabG, RW095_26370, RW095_28645, RW095_29495, RW095_29970, RW095_30570, RW095_39865, RW095_40665.
(23) (3R)-3-Hydroxytetradecanoyl-[acyl-carrier protein] <=> trans-Tetradec-2-enoyl-[acp]. (3R)-3-Hydroxytetradecanoyl-[acyl-carrier protein] <=> trans-Tetradec-2-enoyl-[acp] + H2O (R04568, EC 4.2.1.59). Catalysed by 3-hydroxyacyl-[acyl-carrier-protein] dehydratase: fabZ.
(24) trans-Tetradec-2-enoyl-[acp] <=> Tetradecanoyl-[acp]. Tetradecanoyl-[acp] + NAD+ <=> trans-Tetradec-2-enoyl-[acp] + NADH + H+ (R04966, EC 1.3.1.9). Catalysed by enoyl-[acyl-carrier protein] reductase I: fabI; enoyl-[acyl-carrier protein] reductase / trans-2-enoyl-CoA reductase (NAD+): fabV. Alternatively: Tetradecanoyl-[acp] + NADP+ <=> trans-Tetradec-2-enoyl-[acp] + NADPH + H+ (R04967, EC 1.3.1.10). Catalysed by enoyl-[acyl-carrier protein] reductase I: fabI.
(25) Tetradecanoyl-[acp] + Malonyl-[acyl-carrier protein] <=> 3-Oxohexadecanoyl-[acp]. Tetradecanoyl-[acp] + Malonyl-[acyl-carrier protein] <=> 3-Oxohexadecanoyl-[acp] + CO2 + Acyl-carrier protein (R04968, EC 2.3.1.179, 2.3.1.41). Catalysed by 3-oxoacyl-[acyl-carrier-protein] synthase I: RW095_23105, RW095_23125; 3-oxoacyl-[acyl-carrier-protein] synthase II: RW095_23120, fabF.
(26) 3-Oxohexadecanoyl-[acp] <=> (3R)-3-Hydroxypalmitoyl-[acyl-carrier protein]. (3R)-3-Hydroxypalmitoyl-[acyl-carrier protein] + NADP+ <=> 3-Oxohexadecanoyl-[acp] + NADPH + H+ (R04543, EC 1.1.1.100). Catalysed by 3-oxoacyl-[acyl-carrier protein] reductase: RW095_02200, RW095_02625, RW095_04360, RW095_04855, RW095_15750, RW095_17060, RW095_20170, RW095_23115, fabG, RW095_26370, RW095_28645, RW095_29495, RW095_29970, RW095_30570, RW095_39865, RW095_40665.
(27) (3R)-3-Hydroxypalmitoyl-[acyl-carrier protein] <=> trans-Hexadec-2-enoyl-[acp]. (3R)-3-Hydroxypalmitoyl-[acyl-carrier protein] <=> trans-Hexadec-2-enoyl-[acp] + H2O (R04544, EC 4.2.1.59). Catalysed by 3-hydroxyacyl-[acyl-carrier-protein] dehydratase: fabZ.
(28) trans-Hexadec-2-enoyl-[acp] <=> Hexadecanoyl-[acp]. Hexadecanoyl-[acp] + NAD+ <=> trans-Hexadec-2-enoyl-[acp] + NADH + H+ (R04969, EC 1.3.1.9). Catalysed by enoyl-[acyl-carrier protein] reductase I: fabI; enoyl-[acyl-carrier protein] reductase / trans-2-enoyl-CoA reductase (NAD+): fabV. Alternatively: Hexadecanoyl-[acp] + NADP+ <=> trans-Hexadec-2-enoyl-[acp] + NADPH + H+ (R04970, EC 1.3.1.10). Catalysed by enoyl-[acyl-carrier protein] reductase I: fabI.

## Reaction sequence 2
(1) Palmitoyl-CoA <=> trans-Hexadec-2-enoyl-CoA. Palmitoyl-CoA + FAD <=> trans-Hexadec-2-enoyl-CoA + FADH2 (R01279, EC 1.3.8.7, 1.3.99.-). Catalysed by acyl-CoA dehydrogenase: RW095_13590, RW095_19905, RW095_26465, RW095_41000; acyl-CoA dehydrogenase: RW095_29490.
(2) trans-Hexadec-2-enoyl-CoA <=> (S)-3-Hydroxyhexadecanoyl-CoA. (S)-3-Hydroxyhexadecanoyl-CoA <=> trans-Hexadec-2-enoyl-CoA + H2O (R04738, EC 4.2.1.17). Catalysed by enoyl-CoA hydratase: RW095_33075; enoyl-CoA hydratase: RW095_19925.
(3) (S)-3-Hydroxyhexadecanoyl-CoA <=> 3-Oxopalmitoyl-CoA. (S)-3-Hydroxyhexadecanoyl-CoA + NAD+ <=> 3-Oxopalmitoyl-CoA + NADH + H+ (R04737, EC 1.1.1.35). Catalysed by 3-hydroxyacyl-CoA dehydrogenase: RW095_24685, RW095_27750, RW095_37250.
(4) 3-Oxopalmitoyl-CoA <=> Tetradecanoyl-CoA + Acetyl-CoA. Tetradecanoyl-CoA + Acetyl-CoA <=> CoA + 3-Oxopalmitoyl-CoA (R03991, EC 2.3.1.16). Catalysed by acetyl-CoA acyltransferase: RW095_37255.
(5) Tetradecanoyl-CoA <=> trans-Tetradec-2-enoyl-CoA. Tetradecanoyl-CoA + FAD <=> trans-Tetradec-2-enoyl-CoA + FADH2 (R03990, EC 1.3.8.7, 1.3.99.-). Catalysed by acyl-CoA dehydrogenase: RW095_13590, RW095_19905, RW095_26465, RW095_41000; acyl-CoA dehydrogenase: RW095_29490.
(6) trans-Tetradec-2-enoyl-CoA <=> (S)-3-Hydroxytetradecanoyl-CoA. (S)-3-Hydroxytetradecanoyl-CoA <=> trans-Tetradec-2-enoyl-CoA + H2O (R04740, EC 4.2.1.17). Catalysed by enoyl-CoA hydratase: RW095_33075; enoyl-CoA hydratase: RW095_19925.
(7) (S)-3-Hydroxytetradecanoyl-CoA <=> 3-Oxotetradecanoyl-CoA. (S)-3-Hydroxytetradecanoyl-CoA + NAD+ <=> 3-Oxotetradecanoyl-CoA + NADH (R04739, EC 1.1.1.35). Catalysed by 3-hydroxyacyl-CoA dehydrogenase: RW095_24685, RW095_27750, RW095_37250.
(8) 3-Oxotetradecanoyl-CoA <=> Lauroyl-CoA + Acetyl-CoA. Lauroyl-CoA + Acetyl-CoA <=> CoA + 3-Oxotetradecanoyl-CoA (R03858, EC 2.3.1.16). Catalysed by acetyl-CoA acyltransferase: RW095_37255.
(9) Lauroyl-CoA <=> 2-trans-Dodecenoyl-CoA. Lauroyl-CoA + FAD <=> 2-trans-Dodecenoyl-CoA + FADH2 (R03857, EC 1.3.8.7, 1.3.99.-). Catalysed by acyl-CoA dehydrogenase: RW095_13590, RW095_19905, RW095_26465, RW095_41000; acyl-CoA dehydrogenase: RW095_29490.
(10) 2-trans-Dodecenoyl-CoA <=> (S)-3-Hydroxydodecanoyl-CoA. (S)-3-Hydroxydodecanoyl-CoA <=> 2-trans-Dodecenoyl-CoA + H2O (R04170, EC 4.2.1.17). Catalysed by enoyl-CoA hydratase: RW095_33075; enoyl-CoA hydratase: RW095_19925.
(11) (S)-3-Hydroxydodecanoyl-CoA <=> 3-Oxododecanoyl-CoA. (S)-3-Hydroxydodecanoyl-CoA + NAD+ <=> 3-Oxododecanoyl-CoA + NADH + H+ (R04741, EC 1.1.1.35). Catalysed by 3-hydroxyacyl-CoA dehydrogenase: RW095_24685, RW095_27750, RW095_37250.
(12) 3-Oxododecanoyl-CoA <=> Decanoyl-CoA + Acetyl-CoA. Decanoyl-CoA + Acetyl-CoA <=> CoA + 3-Oxododecanoyl-CoA (R04742, EC 2.3.1.16). Catalysed by acetyl-CoA acyltransferase: RW095_37255.
(13) Decanoyl-CoA <=> trans-Dec-2-enoyl-CoA. Decanoyl-CoA + FAD <=> trans-Dec-2-enoyl-CoA + FADH2 (R04754, EC 1.3.8.7, 1.3.99.-). Catalysed by acyl-CoA dehydrogenase: RW095_13590, RW095_19905, RW095_26465, RW095_41000; acyl-CoA dehydrogenase: RW095_29490.
(14) trans-Dec-2-enoyl-CoA <=> (S)-Hydroxydecanoyl-CoA. (S)-Hydroxydecanoyl-CoA <=> trans-Dec-2-enoyl-CoA + H2O (R04744, EC 4.2.1.17). Catalysed by enoyl-CoA hydratase: RW095_33075; enoyl-CoA hydratase: RW095_19925.
(15) (S)-Hydroxydecanoyl-CoA <=> 3-Oxodecanoyl-CoA. (S)-Hydroxydecanoyl-CoA + NAD+ <=> 3-Oxodecanoyl-CoA + NADH + H+ (R04743, EC 1.1.1.35). Catalysed by 3-hydroxyacyl-CoA dehydrogenase: RW095_24685, RW095_27750, RW095_37250.
(16) 3-Oxodecanoyl-CoA <=> Octanoyl-CoA + Acetyl-CoA. Octanoyl-CoA + Acetyl-CoA <=> CoA + 3-Oxodecanoyl-CoA (R03778, EC 2.3.1.16). Catalysed by acetyl-CoA acyltransferase: RW095_37255.
(17) Octanoyl-CoA <=> trans-Oct-2-enoyl-CoA. Octanoyl-CoA + FAD <=> trans-Oct-2-enoyl-CoA + FADH2 (R03777, EC 1.3.8.7, 1.3.99.-). Catalysed by acyl-CoA dehydrogenase: RW095_13590, RW095_19905, RW095_26465, RW095_41000; acyl-CoA dehydrogenase: RW095_29490.
(18) trans-Oct-2-enoyl-CoA <=> (S)-3-Hydroxyoctanoyl-CoA. (S)-3-Hydroxyoctanoyl-CoA <=> trans-Oct-2-enoyl-CoA + H2O (R04746, EC 4.2.1.17). Catalysed by enoyl-CoA hydratase: RW095_33075; enoyl-CoA hydratase: RW095_19925.
(19) (S)-3-Hydroxyoctanoyl-CoA <=> 3-Oxooctanoyl-CoA. (S)-3-Hydroxyoctanoyl-CoA + NAD+ <=> 3-Oxooctanoyl-CoA + NADH + H+ (R04745, EC 1.1.1.35). Catalysed by 3-hydroxyacyl-CoA dehydrogenase: RW095_24685, RW095_27750, RW095_37250.
(20) 3-Oxooctanoyl-CoA <=> Hexanoyl-CoA + Acetyl-CoA. Hexanoyl-CoA + Acetyl-CoA <=> CoA + 3-Oxooctanoyl-CoA (R04747, EC 2.3.1.16). Catalysed by acetyl-CoA acyltransferase: RW095_37255.
(21) Hexanoyl-CoA <=> trans-Hex-2-enoyl-CoA. Hexanoyl-CoA + FAD <=> trans-Hex-2-enoyl-CoA + FADH2 (R04751, EC 1.3.8.1, 1.3.8.7, 1.3.99.-). Catalysed by butyryl-CoA dehydrogenase: RW095_36155; acyl-CoA dehydrogenase: RW095_13590, RW095_19905, RW095_26465, RW095_41000; acyl-CoA dehydrogenase: RW095_29490.
(22) trans-Hex-2-enoyl-CoA <=> (S)-Hydroxyhexanoyl-CoA. (S)-Hydroxyhexanoyl-CoA <=> trans-Hex-2-enoyl-CoA + H2O (R04749, EC 4.2.1.17). Catalysed by enoyl-CoA hydratase: RW095_33075.
(23) (S)-Hydroxyhexanoyl-CoA <=> 3-Oxohexanoyl-CoA. (S)-Hydroxyhexanoyl-CoA + NAD+ <=> 3-Oxohexanoyl-CoA + NADH + H+ (R04748, EC 1.1.1.35). Catalysed by 3-hydroxyacyl-CoA dehydrogenase: RW095_24685, RW095_27750, RW095_37250.
(24) 3-Oxohexanoyl-CoA <=> Butanoyl-CoA + Acetyl-CoA. Acetyl-CoA + Butanoyl-CoA <=> CoA + 3-Oxohexanoyl-CoA (R01177, EC 2.3.1.16, 2.3.1.9). Catalysed by acetyl-CoA C-acetyltransferase: RW095_08585, RW095_27420, bktB (RW095_27445), RW095_27755, RW095_29505, RW095_36165; acetyl-CoA acyltransferase: RW095_37255.
(25) Butanoyl-CoA <=> Crotonoyl-CoA. Butanoyl-CoA + FAD <=> FADH2 + Crotonoyl-CoA (R01175, EC 1.3.8.1, 1.3.8.7, 1.3.99.-). Catalysed by butyryl-CoA dehydrogenase: RW095_36155; acyl-CoA dehydrogenase: RW095_13590, RW095_19905, RW095_26465, RW095_41000; acyl-CoA dehydrogenase: RW095_29490.
(26) Crotonoyl-CoA <=> (S)-3-Hydroxybutanoyl-CoA. (S)-3-Hydroxybutanoyl-CoA <=> Crotonoyl-CoA + H2O (R03026, EC 4.2.1.150, 4.2.1.17). Catalysed by enoyl-CoA hydratase: RW095_33075; short-chain-enoyl-CoA hydratase: RW095_00850, RW095_19895; enoyl-CoA hydratase: RW095_19925.
(27) (S)-3-Hydroxybutanoyl-CoA <=> Acetoacetyl-CoA. (S)-3-Hydroxybutanoyl-CoA + NAD+ <=> Acetoacetyl-CoA + NADH + H+ (R01975, EC 1.1.1.35). Catalysed by 3-hydroxyacyl-CoA dehydrogenase: RW095_24685, RW095_27750, RW095_37250.
(28) Acetoacetyl-CoA <=> Acetyl-CoA. 2 Acetyl-CoA <=> CoA + Acetoacetyl-CoA (R00238, EC 2.3.1.16, 2.3.1.9). Catalysed by acetyl-CoA C-acetyltransferase: RW095_08585, RW095_27420, bktB, RW095_27755, RW095_29505, RW095_36165; acetyl-CoA acyltransferase: RW095_37255.

## Reaction sequence 3
(1) CO2 + D-Ribulose 1,5-bisphosphate <=> 3-Phospho-D-glycerate. D-Ribulose 1,5-bisphosphate + CO2 + H2O <=> 2 3-Phospho-D-glycerate (R00024, EC 4.1.1.39). Catalysed by ribulose-bisphosphate carboxylase large chain: RW095_18725; ribulose-bisphosphate carboxylase small chain: RW095_18730.
(2) 3-Phospho-D-glycerate <=> 3-Phospho-D-glyceroyl phosphate. ATP + 3-Phospho-D-glycerate <=> ADP + 3-Phospho-D-glyceroyl phosphate (R01512, EC 2.7.2.3). Catalysed by phosphoglycerate kinase: RW095_32045.
(3) 3-Phospho-D-glyceroyl phosphate <=> D-Glyceraldehyde 3-phosphate. D-Glyceraldehyde 3-phosphate + Orthophosphate + NAD+ <=> 3-Phospho-D-glyceroyl phosphate + NADH + H+ (R01061, EC 1.2.1.12). Catalysed by glyceraldehyde 3-phosphate dehydrogenase (phosphorylating): gap (RW095_32585).
(4) D-Glyceraldehyde 3-phosphate <=> Glycerone phosphate (R01015, EC 5.3.1.1). Catalysed by triosephosphate isomerase (TIM): tpiA (RW095_40865).
(5) D-Glyceraldehyde 3-phosphate + Glycerone phosphate <=> D-Fructose 1,6-bisphosphate. D-Fructose 1,6-bisphosphate <=> Glycerone phosphate + D-Glyceraldehyde 3-phosphate (R01068, EC 4.1.2.13). Catalysed by fructose-bisphosphate aldolase, class I: RW095_21360; fructose-bisphosphate aldolase, class II: fba (RW095_18755), fba (RW095_32035).
(6) D-Fructose 1,6-bisphosphate <=> D-Fructose 6-phosphate. D-Fructose 1,6-bisphosphate + H2O <=> D-Fructose 6-phosphate + Orthophosphate (R00762, EC 3.1.3.11). Catalysed by fructose-1,6-bisphosphatase I / sedoheptulose-1,7-bisphosphatase: RW095_18740; fructose-1,6-bisphosphatase I: RW095_23015.
(7) D-Fructose 6-phosphate + D-Glyceraldehyde 3-phosphate <=> D-Erythrose 4-phosphate + D-Xylulose 5-phosphate (R01067, EC 2.2.1.1). Catalysed by transketolase: RW095_12485, RW095_12490, tkt (RW095_18750), tkt (RW095_21255), tkt (RW095_32590).
(8) D-Erythrose 4-phosphate + Glycerone phosphate <=> Sedoheptulose 1,7-bisphosphate. Sedoheptulose 1,7-bisphosphate <=> Glycerone phosphate + D-Erythrose 4-phosphate (R01829, EC 4.1.2.13). Catalysed by fructose-bisphosphate aldolase, class I: RW095_21360; fructose-bisphosphate aldolase, class II: fba.
(9) From the product of step 7: D-Erythrose 4-phosphate + D-Fructose 6-phosphate <=> Sedoheptulose 7-phosphate + D-Glyceraldehyde 3-phosphate. Sedoheptulose 7-phosphate + D-Glyceraldehyde 3-phosphate <=> D-Erythrose 4-phosphate + D-Fructose 6-phosphate (R08575, EC 2.2.1.2). Catalysed by transaldolase: tal (RW095_40195).
(10) From the product of step 8: Sedoheptulose 1,7-bisphosphate <=> Sedoheptulose 7-phosphate. Sedoheptulose 1,7-bisphosphate + H2O <=> Sedoheptulose 7-phosphate + Orthophosphate (R01845, EC 3.1.3.11, 3.1.3.37). Catalysed by fructose-1,6-bisphosphatase I / sedoheptulose-1,7-bisphosphatase: RW095_18740.
(11) Sedoheptulose 7-phosphate + D-Glyceraldehyde 3-phosphate <=> D-Ribose 5-phosphate + D-Xylulose 5-phosphate (R01641, EC 2.2.1.1). Catalysed by transketolase: RW095_12485, RW095_12490, tkt.
(12) D-Ribose 5-phosphate <=> D-Ribulose 5-phosphate (R01056, EC 5.3.1.6). Catalysed by ribose 5-phosphate isomerase A: rpiA (RW095_26405).
(13) From the product of step 11: D-Xylulose 5-phosphate <=> D-Ribulose 5-phosphate. D-Ribulose 5-phosphate <=> D-Xylulose 5-phosphate (R01529, EC 5.1.3.1). Catalysed by ribulose-phosphate 3-epimerase: rpe (RW095_18760), rpe (RW095_33120).
(14) D-Ribulose 5-phosphate <=> D-Ribulose 1,5-bisphosphate. ATP + D-Ribulose 5-phosphate <=> ADP + D-Ribulose 1,5-bisphosphate (R01523, EC 2.7.1.19). Catalysed by phosphoribulokinase: RW095_18745.

## Reaction sequence 4
(1) Acetyl-CoA + Oxaloacetate <=> Citrate. Citrate + CoA <=> Acetyl-CoA + H2O + Oxaloacetate (R00351, EC 2.3.3.1, 2.3.3.5). Catalysed by citrate synthase: RW095_02060, gltA (RW095_15715), RW095_31470; 2-methylcitrate synthase: prpC (RW095_12235), prpC (RW095_15670).
(2) Citrate <=> Isocitrate. Citrate <=> cis-Aconitate + H2O (R01325, EC 4.2.1.3). Catalysed by aconitate hydratase: acnA (RW095_15655). Then: Isocitrate <=> cis-Aconitate + H2O (R01900, EC 4.2.1.3). Catalysed by aconitate hydratase: acnA. Alternatively: Citrate <=> Isocitrate (R01324, EC 4.2.1.3). Catalysed by aconitate hydratase: acnA.
(3) Isocitrate <=> 2-Oxoglutarate. Isocitrate + NADP+ <=> Oxalosuccinate + NADPH + H+ (R01899, EC 1.1.1.42). Catalysed by isocitrate dehydrogenase: RW095_13100, icd (RW095_31395). Then: Oxalosuccinate <=> 2-Oxoglutarate + CO2 (R00268, EC 1.1.1.42). Catalysed by isocitrate dehydrogenase: RW095_13100, icd. Alternatively: Isocitrate + NADP+ <=> 2-Oxoglutarate + CO2 + NADPH + H+ (R00267, EC 1.1.1.42). Catalysed by isocitrate dehydrogenase: RW095_13100, icd.
(4) 2-Oxoglutarate + Enzyme N6-(lipoyl)lysine => [Dihydrolipoyllysine-residue succinyltransferase] S-succinyldihydrolipoyllysine. 2-Oxoglutarate + Thiamin diphosphate <=> 3-Carboxy-1-hydroxypropyl-ThPP + CO2 (R00621, EC 1.2.4.2). Catalysed by 2-oxoglutarate dehydrogenase E1 component: RW095_17360, RW095_29595. Then: 3-Carboxy-1-hydroxypropyl-ThPP + Enzyme N6-(lipoyl)lysine <=> [Dihydrolipoyllysine-residue succinyltransferase] S-succinyldihydrolipoyllysine + Thiamin diphosphate (R03316, EC 1.2.4.2). Catalysed by 2-oxoglutarate dehydrogenase E1 component: RW095_17360, RW095_29595. Alternatively: 2-Oxoglutarate + Enzyme N6-(lipoyl)lysine <=> [Dihydrolipoyllysine-residue succinyltransferase] S-succinyldihydrolipoyllysine + CO2 (R01700, EC 1.2.4.2). Catalysed by 2-oxoglutarate dehydrogenase E1 component: RW095_17360, RW095_29595.
(5) [Dihydrolipoyllysine-residue succinyltransferase] S-succinyldihydrolipoyllysine => Succinyl-CoA + Enzyme N6-(dihydrolipoyl)lysine. Succinyl-CoA + Enzyme N6-(dihydrolipoyl)lysine <=> CoA + [Dihydrolipoyllysine-residue succinyltransferase] S-succinyldihydrolipoyllysine (R02570, EC 2.3.1.61). Catalysed by 2-oxoglutarate dehydrogenase E2 component (dihydrolipoamide succinyltransferase): odhB (RW095_29590).
(6) Enzyme N6-(dihydrolipoyl)lysine <=> Enzyme N6-(lipoyl)lysine. Enzyme N6-(dihydrolipoyl)lysine + NAD+ <=> Enzyme N6-(lipoyl)lysine + NADH + H+ (R07618, EC 1.8.1.4). Catalysed by dihydrolipoyl dehydrogenase: lpdA (RW095_25210), lpdA (RW095_29585).
(7) Succinyl-CoA <=> Succinate. ATP + Succinate + CoA <=> ADP + Orthophosphate + Succinyl-CoA (R00405, EC 6.2.1.5). Catalysed by succinyl-CoA synthetase alpha subunit: sucD (RW095_32115); succinyl-CoA synthetase beta subunit: sucC (RW095_32120). Alternatively: Succinyl-CoA + Acetate <=> Acetyl-CoA + Succinate (R10343, EC 2.8.3.18). Catalysed by succinyl-CoA:acetate CoA-transferase: RW095_09605.
(8) Succinate <=> Fumarate. Quinone + Succinate <=> Hydroquinone + Fumarate (R02164, EC 1.3.5.1). Catalysed by succinate dehydrogenase flavoprotein subunit: sdhA (RW095_15700), sdhA (RW095_16495); succinate dehydrogenase iron-sulfur subunit: RW095_15705, RW095_16490; succinate dehydrogenase cytochrome b subunit: sdhC (RW095_15690), sdhC (RW095_16505); succinate dehydrogenase membrane anchor subunit: sdhD (RW095_15695), sdhD (RW095_16500).
(9) Fumarate <=> (S)-Malate. (S)-Malate <=> Fumarate + H2O (R01082, EC 4.2.1.2). Catalysed by fumarate hydratase, class I: RW095_30835; fumarate hydratase, class II: RW095_06785, fumC (RW095_23600).
(10) (S)-Malate <=> Oxaloacetate. (S)-Malate + NAD+ <=> Oxaloacetate + NADH + H+ (R00342, EC 1.1.1.37). Catalysed by malate dehydrogenase: RW095_15680.

## Reaction sequence 5 (genes listed for only part of it)
(1) GTP <=> Formamidopyrimidine nucleoside triphosphate. GTP + H2O <=> Formamidopyrimidine nucleoside triphosphate (R00428, EC 3.5.4.16). Catalysed by GTP cyclohydrolase IA: folE (RW095_17550); GTP cyclohydrolase IB: folE2 (RW095_16415).
(2) Formamidopyrimidine nucleoside triphosphate <=> 2,5-Diaminopyrimidine nucleoside triphosphate. Formamidopyrimidine nucleoside triphosphate + H2O <=> 2,5-Diaminopyrimidine nucleoside triphosphate + Formate (R05046, EC 3.5.4.16). Catalysed by GTP cyclohydrolase IA: folE; GTP cyclohydrolase IB: folE2.
(3) 2,5-Diaminopyrimidine nucleoside triphosphate <=> 2,5-Diamino-6-(5'-triphosphoryl-3',4'-trihydroxy-2'-oxopentyl)-amino-4-oxopyrimidine (R05048, EC 3.5.4.16). Catalysed by GTP cyclohydrolase IA: folE; GTP cyclohydrolase IB: folE2.
(4) 2,5-Diamino-6-(5'-triphosphoryl-3',4'-trihydroxy-2'-oxopentyl)-amino-4-oxopyrimidine <=> 7,8-Dihydroneopterin 3'-triphosphate. 7,8-Dihydroneopterin 3'-triphosphate + H2O <=> 2,5-Diamino-6-(5'-triphosphoryl-3',4'-trihydroxy-2'-oxopentyl)-amino-4-oxopyrimidine (R04639, EC 3.5.4.16). Catalysed by GTP cyclohydrolase IA: folE; GTP cyclohydrolase IB: folE2.
(5) 7,8-Dihydroneopterin 3'-triphosphate <=> Dihydroneopterin phosphate. 7,8-Dihydroneopterin 3'-triphosphate + H2O <=> Dihydroneopterin phosphate + Diphosphate (R04638, EC 3.6.1.67). Catalysed by dihydroneopterin triphosphate diphosphatase: nudB (RW095_37230).
(6) Dihydroneopterin phosphate <=> 7,8-Dihydroneopterin. Reaction R04621. No gene is listed for this step.
(7) 7,8-Dihydroneopterin <=> 6-(Hydroxymethyl)-7,8-dihydropterin. 7,8-Dihydroneopterin <=> Glycolaldehyde + 6-(Hydroxymethyl)-7,8-dihydropterin (R03504, EC 4.1.2.25). Catalysed by 7,8-dihydroneopterin aldolase/epimerase/oxygenase: RW095_18780, RW095_34155.
(8) 6-(Hydroxymethyl)-7,8-dihydropterin <=> 6-Hydroxymethyl-7,8-dihydropterin diphosphate. ATP + 6-(Hydroxymethyl)-7,8-dihydropterin <=> AMP + 6-Hydroxymethyl-7,8-dihydropterin diphosphate (R03503, EC 2.7.6.3). Catalysed by 2-amino-4-hydroxy-6-hydroxymethyldihydropteridine diphosphokinase: folK (RW095_37660).
(9) From the product of step 7: 6-(Hydroxymethyl)-7,8-dihydropterin <=> Dihydropteroate. 6-(Hydroxymethyl)-7,8-dihydropterin + 4-Aminobenzoate <=> Dihydropteroate + H2O (R03066, EC 2.5.1.15). Catalysed by dihydropteroate synthase: folP (RW095_24050).
(10) From the product of step 8: 6-Hydroxymethyl-7,8-dihydropterin diphosphate <=> Dihydropteroate. 6-Hydroxymethyl-7,8-dihydropterin diphosphate + 4-Aminobenzoate <=> Diphosphate + Dihydropteroate (R03067, EC 2.5.1.15). Catalysed by dihydropteroate synthase: folP.
(11) Dihydropteroate <=> Dihydrofolate. ATP + Dihydropteroate + L-Glutamate <=> ADP + Orthophosphate + Dihydrofolate (R02237, EC 6.3.2.12, 6.3.2.17). Catalysed by dihydrofolate synthase / folylpolyglutamate synthase: folC (RW095_16170).
(12) Dihydrofolate <=> Tetrahydrofolate. Tetrahydrofolate + NAD+ <=> Dihydrofolate + NADH + H+ (R00936, EC 1.5.1.3). Catalysed by dihydrofolate reductase: RW095_23555. Alternatively: Tetrahydrofolate + NADP+ <=> Dihydrofolate + NADPH + H+ (R00939, EC 1.5.1.3). Catalysed by dihydrofolate reductase: RW095_23555.

## Reaction sequence 6
(1) 5-Phospho-alpha-D-ribose 1-diphosphate + L-Glutamine <=> 5-Phosphoribosylamine. 5-Phosphoribosylamine + Diphosphate + L-Glutamate <=> L-Glutamine + 5-Phospho-alpha-D-ribose 1-diphosphate + H2O (R01072, EC 2.4.2.14). Catalysed by amidophosphoribosyltransferase: purF (RW095_16185).
(2) 5-Phosphoribosylamine <=> 5'-Phosphoribosylglycinamide. ATP + 5-Phosphoribosylamine + Glycine <=> ADP + Orthophosphate + 5'-Phosphoribosylglycinamide (R04144, EC 6.3.4.13). Catalysed by phosphoribosylamine---glycine ligase: purD (RW095_40650).
(3) 5'-Phosphoribosylglycinamide <=> 5'-Phosphoribosyl-N-formylglycinamide. 10-Formyltetrahydrofolate + 5'-Phosphoribosylglycinamide <=> Tetrahydrofolate + 5'-Phosphoribosyl-N-formylglycinamide (R04325, EC 2.1.2.2). Catalysed by phosphoribosylglycinamide formyltransferase 1: purN (RW095_31345). Alternatively: Formate + ATP + 5'-Phosphoribosylglycinamide <=> ADP + Orthophosphate + 5'-Phosphoribosyl-N-formylglycinamide (R06974, EC 6.3.1.21). Catalysed by phosphoribosylglycinamide formyltransferase 2: purT (RW095_40280).
(4) 5'-Phosphoribosyl-N-formylglycinamide <=> 2-(Formamido)-N1-(5'-phosphoribosyl)acetamidine. ATP + 5'-Phosphoribosyl-N-formylglycinamide + L-Glutamine + H2O <=> ADP + Orthophosphate + 2-(Formamido)-N1-(5'-phosphoribosyl)acetamidine + L-Glutamate (R04463, EC 6.3.5.3). Catalysed by phosphoribosylformylglycinamidine synthase: purL (RW095_27715).

This pathway is Metabolic pathways - Paraburkholderia kirstenboschensis.
KEGG pathway pkf01100
Class: Pathway map
